AGORA2 Veillonella sp 6 1 27: Heme synthesis
Organism: Veillonella sp 6 1 27
9 reactions and 8 genes.

1. glutamate-1-semialdehyde aminotransferase, EC 5.4.3.8
   L-Glutamate 1-semialdehyde <=> 5-Amino-4-oxopentanoate  (cytosol)
   Genes: 450749.3.peg.1308

2. Porphobilinogen Synthase, EC 4.2.1.24
   2 5-Amino-4-oxopentanoate => 2 H2O + H+ + Porphobilinogen  (cytosol)
   Genes: 450749.3.peg.1307

3. Hydroxymethylbilane Synthase, EC 2.5.1.61, 4.3.1.8
   H2O + 4 Porphobilinogen => Hydroxymethylbilane + 4 Ammonium  (cytosol)
   Genes: 450749.3.peg.1305

4. Uroporphyrinogen-Iii Synthase, EC 4.2.1.75
   Hydroxymethylbilane => H2O + Uroporphyrinogen III  (cytosol)
   Genes: 450749.3.peg.1306

5. Uroporphyrinogen Decarboxylase (Uroporphyrinogen Iii), EC 4.1.1.37
   4 H+ + Uroporphyrinogen III => 4 CO2 + Coproporphyrinogen III  (cytosol)
   Genes: 450749.3.peg.1588

6. Coproporphyrinogen Oxidase (O2 Required), EC 1.3.3.3
   Coproporphyrinogen III + 2 H+ + O2 => 2 CO2 + 2 H2O + Protoporphyrinogen IX  (cytosol)
   Genes: 450749.3.peg.265

7. protoporphyrin hydrolase, EC 1.3.3.4
   3 O2 + 2 Protoporphyrinogen IX => 6 H2O + 2 Protoporphyrin  (cytosol)
   Genes: 450749.3.peg.1586

8. Ferrochelatase, Cytosol
   Fe2+ + Protoporphyrin => 2 H+ + Protoheme  (cytosol)
   Genes: 450749.3.peg.1587

9. uroporphyrinogen decarboxylase (uroporphyrinogen I), EC 4.1.1.37
   UroporphyrinogenI + 4 H+ => 4 CO2 + Coproporphyrinogen I  (cytosol)
   Genes: 450749.3.peg.1588